# Cardiolipin Biosynthesis CL(i-13:0/a-17:0/18:2(9Z,11Z)/i-17:0) (SMP0055919, PW056836)

Organism: Homo sapiens
Category: Disease

## Summary
Cardiolipin (CL) is an important component of the inner mitochondrial membrane where it constitutes about 20% of the total lipid composition. It is essential for the optimal function of numerous enzymes that are involved in mitochondrial energy metabolism. (Wikipedia) Cardiolipin biosynthesis occurs mainly in the mitochondria, but there also exists an alternative synthesis route for CDP-diacylglycerol that takes place in the endoplasmic reticulum. This second route may supplement this pathway. All membrane-localized enzymes are coloured dark green in the image. First, dihydroxyacetone phosphate (or glycerone phosphate) from glycolysis is used by the cytosolic enzyme glycerol-3-phosphate dehydrogenase [NAD(+)] to synthesize sn-glycerol 3-phosphate. Second, the mitochondrial outer membrane enzyme glycerol-3-phosphate acyltransferase esterifies an acyl-group to the sn-1 position of sn-glycerol 3-phosphate to form 1-acyl-sn-glycerol 3-phosphate (lysophosphatidic acid or LPA). Third, the enzyme 1-acyl-sn-glycerol-3-phosphate acyltransferase converts LPA into phosphatidic acid (PA or 1,2-diacyl-sn-glycerol 3-phosphate) by esterifying an acyl-group to the sn-2 position of the glycerol backbone. PA is then transferred to the inner mitochondrial membrane to continue cardiolipin synthesis. Fourth, magnesium-dependent phosphatidate cytidylyltransferase catalyzes the conversion of PA into CDP-diacylglycerol. Fifth, CDP-diacylglycerol--glycerol-3-phosphate 3-phosphatidyltransferase synthesizes phosphatidylglycerophosphate (PGP). Sixth, phosphatidylglycerophosphatase and protein-tyrosine phosphatase dephosphorylates PGP to form phosphatidylglycerol (PG). Last, cardiolipin synthase catalyzes the synthesis of cardiolipin by transferring a phosphatidyl group from a second CDP-diacylglycerol to PG. It requires a divalent metal cation cofactor. Newly synthesized cardiolipins undergo remodeling, a process carried out by the enzyme tafazzin. A mutated tafazzin gene disrupts this post-synthetic remodeling and causes Barth syndrome (BTHS), an X-linked human disease (PMID: 16973164). BTHS patients seem to lack acyl specificity and consequently, many potential cardiolipin species can exist (PMID: 16226238).

## Steps
1. NADH + Dihydroxyacetone phosphate + Hydrogen Ion => NAD + Glycerol 3-phosphate; catalysed by Glycerol-3-phosphate dehydrogenase [NAD(+)], cytoplasmic (GPD1)
2. Isotridecanoyl-CoA + Glycerol 3-phosphate => Coenzyme A + LPA(i-13:0/0:0); catalysed by Glycerol-3-phosphate acyltransferase 1, mitochondrial (GPAM)
3. Anteisoheptadecanoyl-CoA + LPA(i-13:0/0:0) => Coenzyme A + PA(i-13:0/a-17:0); catalysed by 1-acyl-sn-glycerol-3-phosphate acyltransferase epsilon (AGPAT5)
4. Cytidine triphosphate + PA(i-13:0/a-17:0) => CDP-DG(i-13:0/a-17:0) + Pyrophosphate; catalysed by Phosphatidate cytidylyltransferase 2 (CDS2); EC 2.7.7.41
5. CDP-DG(i-13:0/a-17:0) + Glycerol 3-phosphate => Cytidine monophosphate + PGP(i-13:0/a-17:0); catalysed by CDP-diacylglycerol--glycerol-3-phosphate 3-phosphatidyltransferase, mitochondrial (PGS1); EC 2.7.8.5
6. Water + PGP(i-13:0/a-17:0) => PG(i-13:0/a-17:0) + Phosphate; catalysed by Phosphatidylglycerophosphatase and protein-tyrosine phosphatase 1 (PTPMT1)
7. CDP-DG(18:2(9Z,11Z)/i-17:0) + PG(i-13:0/a-17:0) => Cytidine monophosphate + CL(i-13:0/a-17:0/18:2(9Z,11Z)/i-17:0); catalysed by Cardiolipin synthase (CRLS1)

## Linked pathways
Glycolysis via Dihydroxyacetone phosphate

## Proteins
Phosphatidate cytidylyltransferase 2 (CDS2, O95674); Cardiolipin synthase (CRLS1, Q9UJA2); CDP-diacylglycerol--glycerol-3-phosphate 3-phosphatidyltransferase, mitochondrial (PGS1, Q32NB8); Glycerol-3-phosphate acyltransferase 1, mitochondrial (GPAM, Q9HCL2); Glycerol-3-phosphate dehydrogenase [NAD(+)], cytoplasmic (GPD1, P21695); Phosphatidylglycerophosphatase and protein-tyrosine phosphatase 1 (PTPMT1, Q8WUK0); 1-acyl-sn-glycerol-3-phosphate acyltransferase epsilon (AGPAT5, Q9NUQ2)

## Metabolites
Anteisoheptadecanoyl-CoA; CDP-DG(18:2(9Z,11Z)/i-17:0); CDP-DG(i-13:0/a-17:0); CL(i-13:0/a-17:0/18:2(9Z,11Z)/i-17:0); Coenzyme A; Cytidine monophosphate; Cytidine triphosphate; Dihydroxyacetone phosphate; Glycerol 3-phosphate; Hydrogen Ion; Isotridecanoyl-CoA; LPA(i-13:0/0:0); NAD; NADH; PA(i-13:0/a-17:0); PG(i-13:0/a-17:0); PGP(i-13:0/a-17:0); Phosphate; Pyrophosphate; Water

## References
PMID 16678169, PMID 21173190, PMID 22409430, PMID 18238778, PMID 16460752, PMID 24549054, PMID 7772607, PMID 14702039, PMID 17974005